A KEGG organism pathway
Organism: Candidate division Kazan bacterium GW2011_GWA1_50_15 (Prokaryotes > Bacteria > Bacteria incertae sedis > Bacteria candidate phyla)
Derived from the reference map by orthology, which does not show that the pathway is active here.

Reactions
L-Asparaginyl-tRNA(Asn) => L-Aspartyl-tRNA(Asn). L-Asparaginyl-tRNA(Asn) + L-Glutamate + Orthophosphate + ADP <=> L-Aspartyl-tRNA(Asn) + L-Glutamine + ATP + H2O (R04212, EC 6.3.5.6). Catalysed by aspartyl-tRNA(Asn)/glutamyl-tRNA(Gln) amidotransferase subunit A: gatA (VE98_C0001G0227); aspartyl-tRNA(Asn)/glutamyl-tRNA(Gln) amidotransferase subunit B: gatB (VE98_C0001G0229); aspartyl-tRNA(Asn)/glutamyl-tRNA(Gln) amidotransferase subunit C: gatC (VE98_C0001G0226).
L-Glutamate => L-Glutamyl-tRNA(Gln). ATP + L-Glutamate + tRNA(Gln) <=> AMP + Diphosphate + L-Glutamyl-tRNA(Gln) (R03651, EC 6.1.1.24). Catalysed by nondiscriminating glutamyl-tRNA synthetase: VE98_C0001G0263.
Glutaminyl-tRNA => L-Glutamyl-tRNA(Gln). Glutaminyl-tRNA + L-Glutamate + Orthophosphate + ADP <=> L-Glutamyl-tRNA(Gln) + L-Glutamine + ATP + H2O (R03905, EC 6.3.5.7). Catalysed by aspartyl-tRNA(Asn)/glutamyl-tRNA(Gln) amidotransferase subunit A: gatA; aspartyl-tRNA(Asn)/glutamyl-tRNA(Gln) amidotransferase subunit B: gatB; aspartyl-tRNA(Asn)/glutamyl-tRNA(Gln) amidotransferase subunit C: gatC.
L-Glutamate => L-Glutamyl-tRNA(Glu). tRNA(Glu) + L-Glutamate + ATP <=> L-Glutamyl-tRNA(Glu) + Diphosphate + AMP (R05578, EC 6.1.1.24). Catalysed by nondiscriminating glutamyl-tRNA synthetase: VE98_C0001G0263.

Name of this pathway: Aminoacyl-tRNA biosynthesis - Candidate division Kazan bacterium GW2011_GWA1_50_15
KEGG pathway bgw00970
Class: Genetic Information Processing > Translation
